Fluorobenzoate degradation in Caulobacter segnis (strain ATCC 21756 / DSM 7131 / JCM 7823 / NBRC 15250 / LMG 17158 / TK0059)
Subsystem of Path2Models BMID000000141925, a genome-scale metabolic model of Caulobacter segnis (strain ATCC 21756 / DSM 7131 / JCM 7823 / NBRC 15250 / LMG 17158 / TK0059). It holds 2 reactions and 4 genes.
The model assigns no subsystems; reactions are grouped by the KEGG pathway of their KEGG reaction, so a group may be only a fragment of its pathway. Arrows are two-way because the pipeline did not curate directions.

1. 4-fluoromuconolactone lactonohydrolase, EC 3.1.1.45
   H2O + 4-Fluoromuconolactone <=> 2 H(+) + maleylacetate + fluoride  (intracellular)
   Genes: Cseg_0543 or Cseg_0544 or Cseg_3152 or Cseg_4230

2. 5-fluoromuconolactone lactonohydrolase, EC 3.1.1.45
   H2O + 5-Fluoromuconolactone <=> 2 H(+) + maleylacetate + fluoride  (intracellular)
   Genes: Cseg_0543 or Cseg_0544 or Cseg_3152 or Cseg_4230

Genes: Cseg_0543, Cseg_0544, Cseg_3152, Cseg_4230